Transport, periplasmatic in Klebsiella pneumoniae KP 11 (part 1 of 3)
Subsystem of AGORA2 Klebsiella pneumoniae KP 11, a genome-scale metabolic model of Klebsiella pneumoniae KP 11, version 2.01. It holds 495 reactions.
Reactions are grouped by the subsystem they have in other AGORA2 strains.

1. (S)-propane-1,2-diol diffusion extracellular to periplasm (12PPD_Stex)
   (S)-propane-1,2-diol [extracellular] <=> (S)-propane-1,2-diol [periplasm]

2. S-Propane-1,2-diol facilitated transport, periplasmatic (12PPDtpp)
   (S)-propane-1,2-diol [periplasm] <=> (S)-propane-1,2-diol [cytoplasm]

3. Propane-1,3-diol diffusion extracellular to periplasm (13PPDtex)
   Propane-1,3-diol [extracellular] <=> Propane-1,3-diol [periplasm]

4. 1,3-propanediol transporter via diffusion, periplasmatic (13PPDtpp)
   Propane-1,3-diol [periplasm] <=> Propane-1,3-diol [cytoplasm]

5. 1,5-Diaminopentane diffusion extracellular to periplasm (15DAPtex)
   1,5-Diaminopentane [extracellular] <=> 1,5-Diaminopentane [periplasm]

6. Lysine/Cadaverine antiporter, periplasmatic (CADVtpp)
   1,5-Diaminopentane [cytoplasm] + H+ [periplasm] + L-lysine [periplasm] <=> 1,5-Diaminopentane [periplasm] + H+ [cytoplasm] + L-lysine [cytoplasm]

7. L-lysine reversible transport via proton symport, periplasmatic (LYSt2rpp)
   H+ [periplasm] + L-lysine [periplasm] <=> H+ [cytoplasm] + L-lysine [cytoplasm]

8. L-lysine transport out via proton antiport (cytoplasm to extracellular), periplasmatic (LYSt3pp)
   H+ [periplasm] + L-lysine [cytoplasm] => H+ [cytoplasm] + L-lysine [periplasm]

9. L-lysine diffusion extracellular to periplasm (LYS_Ltex)
   L-lysine [extracellular] <=> L-lysine [periplasm]

10. 1,5-Diaminopentane (cadaverine) export, periplasmatic (15DAPtpp)
   1,5-Diaminopentane [cytoplasm] => 1,5-Diaminopentane [periplasm]

11. 2-Dehydro-3-deoxy-D-gluconate diffusion extracellular to periplasm (2DDGLCNtex)
   2-Dehydro-3-deoxy-D-gluconate [extracellular] <=> 2-Dehydro-3-deoxy-D-gluconate [periplasm]

12. 2-dehydro-3-deoxy-D-gluconate transport via proton symport, reversible, periplasmatic (DDGLCNt2rpp)
   2-Dehydro-3-deoxy-D-gluconate [periplasm] + H+ [periplasm] <=> 2-Dehydro-3-deoxy-D-gluconate [cytoplasm] + H+ [cytoplasm]

13. 2-Demethylmenaquinone 8 diffusion extracellular to periplasm (2DMMQ8tex)
   2-Demethylmenaquinone 8 [extracellular] <=> 2-Demethylmenaquinone 8 [periplasm]

14. 2-Demethylmenaquinone 8 uptake via ABC transporter, periplasmatic (2DMMQ8abcpp)
   2-Demethylmenaquinone 8 [periplasm] + ATP [cytoplasm] + H2O [cytoplasm] => 2-Demethylmenaquinone 8 [cytoplasm] + ADP [cytoplasm] + H+ [cytoplasm] + phosphate [cytoplasm]

15. 2-Hydroxyphenylacetate diffusion extracellular to periplasm (2HYOXPLACtex)
   2-Hydroxyphenylacetate [extracellular] <=> 2-Hydroxyphenylacetate [periplasm]

16. 2-Hydroxyphenylacetate transport in via proton symport reversible, periplasmatic (2HYOXPLACt2rpp)
   2-Hydroxyphenylacetate [periplasm] + H+ [periplasm] <=> 2-Hydroxyphenylacetate [cytoplasm] + H+ [cytoplasm]

17. (3,4-dihydroxyphenyl)acetate diffusion extracellular to periplasm (34DHPHAtex)
   (3,4-dihydroxyphenyl)acetate [extracellular] <=> (3,4-dihydroxyphenyl)acetate [periplasm]

18. (3,4-dihydroxyphenyl)acetate transport in via proton symport reversible, periplasmatic (34DHPHAt2rpp)
   (3,4-dihydroxyphenyl)acetate [periplasm] + H+ [periplasm] <=> (3,4-dihydroxyphenyl)acetate [cytoplasm] + H+ [cytoplasm]

19. L-dopa diffusion extracellular to periplasm (34DHPHEtex)
   L-dopa [extracellular] <=> L-dopa [periplasm]

20. L-Dopa/Dopamine antiport, periplasmatic (DOPA34DHPHEtpp)
   L-dopa [periplasm] + Dopamine [cytoplasm] <=> L-dopa [cytoplasm] + Dopamine [periplasm]

21. Dopamine diffusion extracellular to periplasm (DOPAtex)
   Dopamine [extracellular] <=> Dopamine [periplasm]

22. 3-Hydroxyphenylacetate diffusion extracellular to periplasm (3HPHACtex)
   3-Hydroxyphenylacetate [extracellular] <=> 3-Hydroxyphenylacetate [periplasm]

23. 3-Hydroxyphenylacetate transport in via proton symport reversible, periplasmatic (33HPHACt2rpp)
   3-Hydroxyphenylacetate [periplasm] + H+ [periplasm] <=> 3-Hydroxyphenylacetate [cytoplasm] + H+ [cytoplasm]

24. 4-Aminobutanoate diffusion extracellular to periplasm (4ABUTtex)
   4-Aminobutanoate [extracellular] <=> 4-Aminobutanoate [periplasm]

25. Transport of 4-Aminobutyrate  via Proton Symport, Reversible, periplasmatic (ABUTt2rpp)
   4-Aminobutanoate [periplasm] + H+ [periplasm] <=> 4-Aminobutanoate [cytoplasm] + H+ [cytoplasm]

26. (4-hydroxyphenyl)acetaldehyde diffusion extracellular to periplasm (4HOXPACDtex)
   (4-hydroxyphenyl)acetaldehyde [extracellular] <=> (4-hydroxyphenyl)acetaldehyde [periplasm]

27. (4-hydroxyphenyl)acetaldehyde transport in via proton symport reversible, periplasmatic (4HOXPACDt2rpp)
   (4-hydroxyphenyl)acetaldehyde [periplasm] + H+ [periplasm] <=> (4-hydroxyphenyl)acetaldehyde [cytoplasm] + H+ [cytoplasm]

28. 5-aminosalicylic acid (Mesalamine) diffusion extracellular to periplasm (5ASAtex)
   5-Aminosalicylic Acid (Mesalamine) [extracellular] <=> 5-Aminosalicylic Acid (Mesalamine) [periplasm]

29. 5-aminosalicylic acid permease, periplasmatic (5ASAppp)
   5-Aminosalicylic Acid (Mesalamine) [periplasm] <=> 5-Aminosalicylic Acid (Mesalamine) [cytoplasm]

30. 5-Fluorouracil diffusion extracellular to periplasm (5FURAtex)
   5-Fluorouracil [extracellular] <=> 5-Fluorouracil [periplasm]

31. 5-Fluorouracil transport via Faciliated Diffusion, periplasmatic (5FURAtpp)
   5-Fluorouracil [periplasm] <=> 5-Fluorouracil [cytoplasm]

32. 7-Aminoclonazepam diffusion extracellular to periplasm (7A_CZPtex)
   7-Aminoclonazepam [extracellular] <=> 7-Aminoclonazepam [periplasm]

33. L-arabinitol diffusion extracellular to periplasm (ABTtex)
   L-arabinitol [extracellular] <=> L-arabinitol [periplasm]

34. L-Arabitol Transport in via Proton Symporter, periplasmatic (ABT_Lt2pp)
   L-arabinitol [periplasm] + H+ [periplasm] <=> L-arabinitol [cytoplasm] + H+ [cytoplasm]

35. N-Acetyl-5-Aminosalicylic Acid permease, periplasmatic (AC5ASAppp)
   N-Acetyl-5-Aminosalicylic Acid [cytoplasm] <=> N-Acetyl-5-Aminosalicylic Acid [periplasm]

36. N-Acetyl-5-Aminosalicylic Acid diffusion extracellular to periplasm (AC5ASAtex)
   N-Acetyl-5-Aminosalicylic Acid [extracellular] <=> N-Acetyl-5-Aminosalicylic Acid [periplasm]

37. acetaldehyde diffusion extracellular to periplasm (ACALDtex)
   Acetaldehyde [extracellular] <=> Acetaldehyde [periplasm]

38. Acetaldehyde Reversible Transport, periplasmatic (ACALDtpp)
   Acetaldehyde [periplasm] <=> Acetaldehyde [cytoplasm]

39. N-acetyl-D-glucosamine diffusion extracellular to periplasm (ACGAMtex)
   N-acetyl-D-glucosamine [extracellular] <=> N-acetyl-D-glucosamine [periplasm]

40. N-Acetyl-D-glucosamine transport via PEP:Pyr PTS, periplasmatic (ACGAptspp)
   N-acetyl-D-glucosamine [periplasm] + Phosphoenolpyruvate [cytoplasm] => N-acetyl-D-glucosamine 6-phosphate(2-) [cytoplasm] + Pyruvate [cytoplasm]

41. N-Acetylisoniazid permease, periplasmatic (ACISNZDppp)
   N-Acetylisoniazid [cytoplasm] <=> N-Acetylisoniazid [periplasm]

42. N-Acetylisoniazid diffusion extracellular to periplasm (ACISNZDtex)
   N-Acetylisoniazid [extracellular] <=> N-Acetylisoniazid [periplasm]

43. (R)-Acetoin diffusion extracellular to periplasm (ACTN_Rtex)
   (R)-Acetoin [extracellular] <=> (R)-Acetoin [periplasm]

44. R acetoin diffusion, periplasmatic (ACTNdiffpp)
   (R)-Acetoin [periplasm] <=> (R)-Acetoin [cytoplasm]

45. acetate diffusion extracellular to periplasm (ACtex)
   Acetate [extracellular] <=> Acetate [periplasm]

46. acetate transporter, periplasmatic (ACtrpp)
   Acetate [periplasm] <=> Acetate [cytoplasm]

47. Adenosine diffusion extracellular to periplasm (ADNtex)
   Adenosine [extracellular] <=> Adenosine [periplasm]

48. Adenosine Transport Cnt3, periplasmatic (ADNCNT3tcpp)
   Adenosine [periplasm] + H+ [periplasm] <=> Adenosine [cytoplasm] + H+ [cytoplasm]

49. Adenosylcobalamin diffusion extracellular to periplasm (ADOCBLtex)
   Adenosylcobalamin [extracellular] <=> Adenosylcobalamin [periplasm]

50. Adenosylcobalamin transport via ABC system, periplasmatic (ADOCBLabcpp)
   Adenosylcobalamin [periplasm] + ATP [cytoplasm] + H2O [cytoplasm] => Adenosylcobalamin [cytoplasm] + ADP [cytoplasm] + H+ [cytoplasm] + phosphate [cytoplasm]

51. Release of B12 by SIMPle Diffusion, periplasmatic (CBLTDepp)
   Adenosylcobalamin [cytoplasm] => Adenosylcobalamin [periplasm]

52. 2-Oxoglutarate diffusion extracellular to periplasm (AKGtex)
   2-Oxoglutarate [extracellular] <=> 2-Oxoglutarate [periplasm]

53. 2-oxoglutarate reversible transport via symport, periplasmatic (AKGt2rpp)
   2-Oxoglutarate [periplasm] + H+ [periplasm] <=> 2-Oxoglutarate [cytoplasm] + H+ [cytoplasm]

54. L-alanyl-L-aspartate diffusion extracellular to periplasm (ALAASPtex)
   L-alanyl-L-aspartate [extracellular] <=> L-alanyl-L-aspartate [periplasm]

55. L-alanyl-L-aspartate transport via ABC system, periplasmatic (ALAASPabcpp)
   L-alanyl-L-aspartate [periplasm] + ATP [cytoplasm] + H2O [cytoplasm] => ADP [cytoplasm] + L-alanyl-L-aspartate [cytoplasm] + H+ [cytoplasm] + phosphate [cytoplasm]

56. L-alanyl-L-glutamine diffusion extracellular to periplasm (ALAGLNtex)
   L-alanyl-L-glutamine [extracellular] <=> L-alanyl-L-glutamine [periplasm]

57. L-alanyl-L-glutamine transport via ABC system, periplasmatic (ALAGLNabcpp)
   L-alanyl-L-glutamine [periplasm] + ATP [cytoplasm] + H2O [cytoplasm] => ADP [cytoplasm] + L-alanyl-L-glutamine [cytoplasm] + H+ [cytoplasm] + phosphate [cytoplasm]

58. L-alanyl-L-glutamate diffusion extracellular to periplasm (ALAGLUtex)
   L-alanyl-L-glutamate [extracellular] <=> L-alanyl-L-glutamate [periplasm]

59. L-alanyl-L-glutamate transport via ABC system, periplasmatic (ALAGLUabcpp)
   L-alanyl-L-glutamate [periplasm] + ATP [cytoplasm] + H2O [cytoplasm] => ADP [cytoplasm] + L-alanyl-L-glutamate [cytoplasm] + H+ [cytoplasm] + phosphate [cytoplasm]

60. L-alanylglycine diffusion extracellular to periplasm (ALAGLYtex)
   L-alanylglycine [extracellular] <=> L-alanylglycine [periplasm]

61. L-alanylglycine transport via ABC system, periplasmatic (ALAGLYabcpp)
   L-alanylglycine [periplasm] + ATP [cytoplasm] + H2O [cytoplasm] => ADP [cytoplasm] + L-alanylglycine [cytoplasm] + H+ [cytoplasm] + phosphate [cytoplasm]

62. L-alanyl-L-histidine diffusion extracellular to periplasm (ALAHIStex)
   L-alanyl-L-histidine [extracellular] <=> L-alanyl-L-histidine [periplasm]

63. L-alanyl-L-histidine transport via ABC system, periplasmatic (ALAHISabcpp)
   L-alanyl-L-histidine [periplasm] + ATP [cytoplasm] + H2O [cytoplasm] => ADP [cytoplasm] + L-alanyl-L-histidine [cytoplasm] + H+ [cytoplasm] + phosphate [cytoplasm]

64. L-alanyl-L-leucine diffusion extracellular to periplasm (ALALEUtex)
   L-alanyl-L-leucine [extracellular] <=> L-alanyl-L-leucine [periplasm]

65. L-alanyl-L-leucine transport via ABC system, periplasmatic (ALALEUabcpp)
   L-alanyl-L-leucine [periplasm] + ATP [cytoplasm] + H2O [cytoplasm] => ADP [cytoplasm] + L-alanyl-L-leucine [cytoplasm] + H+ [cytoplasm] + phosphate [cytoplasm]

66. L-alanyl-L-threonine diffusion extracellular to periplasm (ALATHRtex)
   L-alanyl-L-threonine [extracellular] <=> L-alanyl-L-threonine [periplasm]

67. L-alanyl-L-threonine transport via ABC system, periplasmatic (ALATHRabcpp)
   L-alanyl-L-threonine [periplasm] + ATP [cytoplasm] + H2O [cytoplasm] => ADP [cytoplasm] + L-alanyl-L-threonine [cytoplasm] + H+ [cytoplasm] + phosphate [cytoplasm]

68. D-alanine diffusion extracellular to periplasm (ALA_Dtex)
   D-alanine [extracellular] <=> D-alanine [periplasm]

69. D-Alanine Transport via Proton Symport, periplasmatic (DALAt2rpp)
   D-alanine [periplasm] + H+ [periplasm] <=> D-alanine [cytoplasm] + H+ [cytoplasm]

70. L-alanine diffusion extracellular to periplasm (ALA_Ltex)
   L-alanine [extracellular] <=> L-alanine [periplasm]

71. Transport of Alanine via Pat4, periplasmatic (ALAPAT4tepp)
   L-alanine [periplasm] <=> L-alanine [cytoplasm]

72. L-alanine transport in via proton symport, periplasmatic (ALAt2pp)
   L-alanine [periplasm] + H+ [periplasm] => L-alanine [cytoplasm] + H+ [cytoplasm]

73. Allantoin diffusion extracellular to periplasm (ALLTNtex)
   Allantoin [extracellular] <=> Allantoin [periplasm]

74. Allatoin transport in via proton symport, periplasmatic (ALLTNt2rpp)
   Allantoin [periplasm] + H+ [periplasm] <=> Allantoin [cytoplasm] + H+ [cytoplasm]

75. 7-Amino Nitrozepam diffusion extracellular to periplasm (ANZPtex)
   7-Amino Nitrozepam [extracellular] <=> 7-Amino Nitrozepam [periplasm]

76. Arabinotriose diffusion extracellular to periplasm (ARABTTRtex)
   Arabinotriose [extracellular] <=> Arabinotriose [periplasm]

77. L-arabinose diffusion extracellular to periplasm (ARAB_Ltex)
   L-arabinose [extracellular] <=> L-arabinose [periplasm]

78. L-arabinose transport via ABC system, periplasmatic (ARBabcpp), EC 3.6.3.17
   L-arabinose [periplasm] + ATP [cytoplasm] + H2O [cytoplasm] => ADP [cytoplasm] + L-arabinose [cytoplasm] + H+ [cytoplasm] + phosphate [cytoplasm]

79. Arbutin diffusion extracellular to periplasm (ARBTtex)
   Arbutin [extracellular] <=> Arbutin [periplasm]

80. arbutin transport via PEP:Pyr PTS, periplasmatic (ARBTptspp)
   Arbutin [periplasm] + Phosphoenolpyruvate [cytoplasm] => Arbutin 6-phosphate [cytoplasm] + Pyruvate [cytoplasm]

81. L-arginine diffusion extracellular to periplasm (ARG_Ltex)
   L-arginine [extracellular] <=> L-arginine [periplasm]

82. Y+Lat2 Utilized Transport, periplasmatic (r1667pp)
   L-arginine [periplasm] + Ornithine [cytoplasm] <=> L-arginine [cytoplasm] + Ornithine [periplasm]

83. ornithine transport via ABC system, periplasmatic (ORNabcpp), EC 3.6.3.21
   ATP [cytoplasm] + H2O [cytoplasm] + Ornithine [periplasm] => ADP [cytoplasm] + H+ [cytoplasm] + Ornithine [cytoplasm] + phosphate [cytoplasm]

84. Ornithine diffusion extracellular to periplasm (ORNtex)
   Ornithine [extracellular] <=> Ornithine [periplasm]

85. arsenite diffusion extracellular to periplasm (ASO3tex)
   arsenite [extracellular] <=> arsenite [periplasm]

86. arsenite transport via diffusion, periplasmatic (ASO3tpp)
   arsenite [periplasm] <=> arsenite [cytoplasm]

87. arsenate diffusion extracellular to periplasm (ASO4tex)
   arsenate [extracellular] <=> arsenate [periplasm]

88. Arsenate transport via permease, periplasmatic (ASO4tpp)
   arsenate [periplasm] <=> arsenate [cytoplasm]

89. L-aspartate diffusion extracellular to periplasm (ASP_Ltex)
   L-aspartate [extracellular] <=> L-aspartate [periplasm]

90. L-aspartate transport via ABC system, periplasmatic (ASPabcpp), EC 3.6.3.21
   L-aspartate [periplasm] + ATP [cytoplasm] + H2O [cytoplasm] => ADP [cytoplasm] + L-aspartate [cytoplasm] + H+ [cytoplasm] + phosphate [cytoplasm]

91. Aspartate transport via proton symport (2 H) irreversible, periplasmatic (ASPt2_2ipp)
   L-aspartate [periplasm] + 2 H+ [periplasm] => L-aspartate [cytoplasm] + 2 H+ [cytoplasm]

92. L-asparate transport via proton symport (3 H), periplasmatic (ASPt2_3pp)
   L-aspartate [periplasm] + 3 H+ [periplasm] => L-aspartate [cytoplasm] + 3 H+ [cytoplasm]

93. (R)-3-hydroxybutyrate diffusion extracellular to periplasm (BHBtex)
   (R)-3-hydroxybutyrate [extracellular] <=> (R)-3-hydroxybutyrate [periplasm]

94. Transport of (R)-3-hydroxybutanoate [extraorganism-cytosol](passive), periplasmatic (BHBtppp)
   (R)-3-hydroxybutyrate [periplasm] <=> (R)-3-hydroxybutyrate [cytoplasm]

95. R 2 3 Butanediol diffusion extracellular to periplasm (BTD_RRtex)
   R R 2 3 Butanediol [extracellular] <=> R R 2 3 Butanediol [periplasm]

96. R R butanediol transport inout via diffusion reversible, periplasmatic (BTDt1_RRpp)
   R R 2 3 Butanediol [cytoplasm] <=> R R 2 3 Butanediol [periplasm]

97. butanesulfonate diffusion extracellular to periplasm (BUTSO3tex)
   butanesulfonate [extracellular] <=> butanesulfonate [periplasm]

98. butanesulfonate transport via ABC system, periplasmatic (BUTSO3abcpp)
   ATP [cytoplasm] + butanesulfonate [periplasm] + H2O [cytoplasm] => ADP [cytoplasm] + butanesulfonate [cytoplasm] + H+ [cytoplasm] + phosphate [cytoplasm]

99. Benzamide transport via proton symport, periplasm (BZAMt2rpp)
   Benzamide [periplasm] + H+ [periplasm] <=> Benzamide [cytoplasm] + H+ [cytoplasm]

100. beta-glucuronidase reaction product export Benzoate, periplasmatic (BZtepp)
   benzoate [cytoplasm] => benzoate [periplasm]

101. benzoate diffusion extracellular to periplasm (BZtex)
   benzoate [extracellular] <=> benzoate [periplasm]

102. chenodeoxycholate diffusion extracellular to periplasm (C02528tex)
   chenodeoxycholate [extracellular] <=> chenodeoxycholate [periplasm]

103. calcium(2+) diffusion extracellular to periplasm (CA2tex), EC 3.6.3.8
   calcium(2+) [extracellular] <=> calcium(2+) [periplasm]

104. Calcium transport via proton antiport, irreversible, periplasmatic (CAt4ipp)
   calcium(2+) [periplasm] + H+ [cytoplasm] => calcium(2+) [cytoplasm] + H+ [periplasm]

105. Cob(I)alamin diffusion extracellular to periplasm (CBL1tex)
   Cob(I)alamin [extracellular] <=> Cob(I)alamin [periplasm]

106. Cob(1)alamin transport via ABC system, periplasmatic (CBL1abcpp), EC 3.6.3.33
   ATP [cytoplasm] + Cob(I)alamin [periplasm] + H2O [cytoplasm] => ADP [cytoplasm] + Cob(I)alamin [cytoplasm] + H+ [cytoplasm] + phosphate [cytoplasm]

107. Cobalamin secretion, periplasmatic (CBl1tepp)
   Cob(I)alamin [cytoplasm] => Cob(I)alamin [periplasm]

108. Cob(II)alamin diffusion extracellular to periplasm (CBL2tex)
   Cob(II)alamin [extracellular] <=> Cob(II)alamin [periplasm]

109. Cob(II)alamin transport via ABC system, periplasmatic (CBL2abcpp)
   ATP [cytoplasm] + Cob(II)alamin [periplasm] + H2O [cytoplasm] => ADP [cytoplasm] + Cob(II)alamin [cytoplasm] + H+ [cytoplasm] + phosphate [cytoplasm]

110. cadmium transport out via ABC system, periplasmatic (CD2abc1pp)
   ATP [cytoplasm] + Cadmium [cytoplasm] + H2O [cytoplasm] => ADP [cytoplasm] + Cadmium [periplasm] + H+ [cytoplasm] + phosphate [cytoplasm]

111. cadmium transport out via antiport, reversible, periplasmatic (CD2t6rpp)
   Cadmium [cytoplasm] + H+ [periplasm] + potassium [periplasm] <=> Cadmium [periplasm] + H+ [cytoplasm] + potassium [cytoplasm]

112. Cadmium diffusion extracellular to periplasm (CD2tex)
   Cadmium [extracellular] <=> Cadmium [periplasm]

113. potassium transport via uniport reversible (facilitated diffusion), periplasmatic (Kt1rpp)
   potassium [periplasm] <=> potassium [cytoplasm]

114. potassium proton antiporter irreversible, periplasmatic (Kt3pp)
   H+ [periplasm] + potassium [cytoplasm] => H+ [cytoplasm] + potassium [periplasm]

115. potassium diffusion extracellular to periplasm (Ktex)
   potassium [extracellular] <=> potassium [periplasm]

116. ZN2t4, periplasmatic (ZN2t4pp)
   H+ [periplasm] + potassium [periplasm] + Zinc [cytoplasm] <=> H+ [cytoplasm] + potassium [cytoplasm] + Zinc [periplasm]

117. Zinc diffusion extracellular to periplasm (ZN2tex)
   Zinc [extracellular] <=> Zinc [periplasm]

118. zinc transport via ABC system, periplasmatic (ZNabcpp), EC 3.6.3.5
   ATP [cytoplasm] + H2O [cytoplasm] + Zinc [periplasm] => ADP [cytoplasm] + H+ [cytoplasm] + phosphate [cytoplasm] + Zinc [cytoplasm]

119. cellobiose diffusion extracellular to periplasm (CELLBtex)
   cellobiose [extracellular] <=> cellobiose [periplasm]

120. cellobiose transport via PEPPyr PTS, periplasmatic (CELBptspp)
   cellobiose [periplasm] + Phosphoenolpyruvate [cytoplasm] => 6-Phospho-beta-D-glucosyl-(1,4)-D-glucose [cytoplasm] + Pyruvate [cytoplasm]

121. L-cysteinylglycine diffusion extracellular to periplasm (CGLYtex)
   L-cysteinylglycine [extracellular] <=> L-cysteinylglycine [periplasm]

122. L-cysteinylglycine transport via ABC system, periplasmatic (CGLYabcpp)
   ATP [cytoplasm] + L-cysteinylglycine [periplasm] + H2O [cytoplasm] => ADP [cytoplasm] + L-cysteinylglycine [cytoplasm] + H+ [cytoplasm] + phosphate [cytoplasm]

123. Chloramphenicol diffusion extracellular to periplasm (CHLPHNCLtex)
   Chloramphenicol [extracellular] <=> Chloramphenicol [periplasm]

124. Cholate diffusion extracellular to periplasm (CHOLATEtex)
   Cholate [extracellular] <=> Cholate [periplasm]

125. Choline diffusion extracellular to periplasm (CHOLtex)
   Choline [extracellular] <=> Choline [periplasm]

126. choline transport via proton symport, reversible, periplasmatic (CHLt2rpp)
   Choline [periplasm] + H+ [periplasm] <=> Choline [cytoplasm] + H+ [cytoplasm]

127. Citrate diffusion extracellular to periplasm (CITtex)
   Citrate [extracellular] <=> Citrate [periplasm]

128. citrate transport in via proton symport, periplasmatic (CITt2pp)
   Citrate [periplasm] + H+ [periplasm] => Citrate [cytoplasm] + H+ [cytoplasm]

129. iron (III) dicitrate transport via ABC system, periplasmatic (FEDCabcpp)
   ATP [cytoplasm] + 2 Citrate [periplasm] + Fe3+ [periplasm] + H2O [cytoplasm] => ADP [cytoplasm] + 2 Citrate [cytoplasm] + Fe3+ [cytoplasm] + H+ [cytoplasm] + phosphate [cytoplasm]

130. Chloride diffusion extracellular to periplasm (CLtex)
   Chloride [extracellular] <=> Chloride [periplasm]

131. Major Facilitator(MFS) TCDB:2.A.1.14.6, periplasmatic (r2137pp)
   Chloride [periplasm] <=> Chloride [cytoplasm]

132. carbon dioxide diffusion extracellular to periplasm (CO2tex)
   CO2 [extracellular] <=> CO2 [periplasm]

133. CO2 Transporter via Diffusion, periplasmatic (CO2tpp)
   CO2 [periplasm] <=> CO2 [cytoplasm]

134. Co2+ diffusion extracellular to periplasm (COBALT2tex)
   Co2+ [extracellular] <=> Co2+ [periplasm]

135. cobalt transport in/out via permease (no H+), periplasmatic (COBALTt5pp)
   Co2+ [cytoplasm] <=> Co2+ [periplasm]

136. cytosine diffusion extracellular to periplasm (CSNtex)
   cytosine [extracellular] <=> cytosine [periplasm]

137. cytosine transport in via proton symport, periplasmatic (CSNt2pp)
   cytosine [periplasm] + H+ [periplasm] => cytosine [cytoplasm] + H+ [cytoplasm]

138. Cu2+ diffusion extracellular to periplasm (CU2tex)
   Cu2+ [extracellular] <=> Cu2+ [periplasm]

139. Copper transport via ABC system, periplasmatic (Cuabcpp)
   ATP [cytoplasm] + Cu2+ [periplasm] + H2O [cytoplasm] => ADP [cytoplasm] + Cu2+ [cytoplasm] + H+ [cytoplasm] + phosphate [cytoplasm]

140. Copper export via ATPase, periplasmatic (Cut1pp)
   ATP [cytoplasm] + Cu2+ [cytoplasm] + H2O [cytoplasm] => ADP [cytoplasm] + Cu2+ [periplasm] + H+ [cytoplasm] + phosphate [cytoplasm]

141. Cytidine diffusion extracellular to periplasm (CYTDtex)
   Cytidine [extracellular] <=> Cytidine [periplasm]

142. Cytidine Transport in via Proton Symport, Reversible, periplasmatic (CYTDt2rpp)
   Cytidine [periplasm] + H+ [periplasm] <=> Cytidine [cytoplasm] + H+ [cytoplasm]

143. Clonazepam diffusion extracellular to periplasm (CZPtex)
   Clonazepam [extracellular] <=> Clonazepam [periplasm]

144. diacetyl transport out via proton antiport, periplasmatic (DACTt3pp)
   Diacetyl [cytoplasm] + H+ [periplasm] => Diacetyl [periplasm] + H+ [cytoplasm]

145. Diacetyl diffusion extracellular to periplasm (DIACTtex)
   Diacetyl [extracellular] <=> Diacetyl [periplasm]

146. 2-deoxyadenosine diffusion extracellular to periplasm (DAD_2tex)
   2-deoxyadenosine [extracellular] <=> 2-deoxyadenosine [periplasm]

147. deoxyadenosine transport in via proton symport reversible, periplasmatic (DADNt2rpp)
   2-deoxyadenosine [periplasm] + H+ [periplasm] <=> 2-deoxyadenosine [cytoplasm] + H+ [cytoplasm]

148. deoxycholic acid diffusion extracellular to periplasm (DCHACtex)
   deoxycholic acid [extracellular] <=> deoxycholic acid [periplasm]

149. Deoxycytidine diffusion extracellular to periplasm (DCYTtex)
   Deoxycytidine [extracellular] <=> Deoxycytidine [periplasm]

150. deoxycytidine transport in via proton symport reversible, periplasmatic (DCYTt2rpp)
   Deoxycytidine [periplasm] + H+ [periplasm] <=> Deoxycytidine [cytoplasm] + H+ [cytoplasm]

151. Gemcitabine diffusion extracellular to periplasm (DFDCYTDtex)
   Gemcitabine [extracellular] <=> Gemcitabine [periplasm]

152. Cytidine Deaminase (Gemcitabine), periplasmatic (DFDCYTDDepp)
   Gemcitabine + H2O + H+ => 2,2-Difluorodeoxyuridine + Ammonium  (periplasm)

153. 2,2-Difluorodeoxyuridine diffusion extracellular to periplasm (DFDURItex)
   2,2-Difluorodeoxyuridine [extracellular] <=> 2,2-Difluorodeoxyuridine [periplasm]

154. glycochenodeoxycholate diffusion extracellular to periplasm (DGCHOLtex)
   glycochenodeoxycholate [extracellular] <=> glycochenodeoxycholate [periplasm]

155. Deoxyguanosine diffusion extracellular to periplasm (DGSNtex)
   Deoxyguanosine [extracellular] <=> Deoxyguanosine [periplasm]

156. deoxyguanosine transport in via proton symport, periplasmatic (DGSNt2pp)
   Deoxyguanosine [periplasm] + H+ [periplasm] => Deoxyguanosine [cytoplasm] + H+ [cytoplasm]

157. 2,3-dihydroxicinnamic acid diffusion extracellular to periplasm (DHCINNMtex)
   2,3-dihydroxicinnamic acid [extracellular] <=> 2,3-dihydroxicinnamic acid [periplasm]

158. 2,3-dihydroxicinnamic acid transport in via proton symport reversible, periplasmatic (DHCINNMt2rpp)
   2,3-dihydroxicinnamic acid [periplasm] + H+ [periplasm] <=> 2,3-dihydroxicinnamic acid [cytoplasm] + H+ [cytoplasm]

159. 3-(2,3-Dihydroxyphenyl)propanoate diffusion extracellular to periplasm (DHPPPNtex)
   3-(2,3-Dihydroxyphenyl)propanoate [extracellular] <=> 3-(2,3-Dihydroxyphenyl)propanoate [periplasm]

160. 3-(2,3-Dihydroxyphenyl)propanoate transport in via proton symport reversible, periplasmatic (DHPPPNt2rpp)
   3-(2,3-Dihydroxyphenyl)propanoate [periplasm] + H+ [periplasm] <=> 3-(2,3-Dihydroxyphenyl)propanoate [cytoplasm] + H+ [cytoplasm]

161. Deoxyinosine diffusion extracellular to periplasm (DINtex)
   Deoxyinosine [extracellular] <=> Deoxyinosine [periplasm]

162. deoxyinosine transport in via proton symport, periplasmatic (DINSt2pp)
   Deoxyinosine [periplasm] + H+ [periplasm] => Deoxyinosine [cytoplasm] + H+ [cytoplasm]

163. Dimethyl sulfoxide diffusion extracellular to periplasm (DMSOtex)
   Dimethyl sulfoxide [extracellular] <=> Dimethyl sulfoxide [periplasm]

164. Dimethyl sulfide diffusion extracellular to periplasm (DMStex)
   Dimethyl sulfide [extracellular] <=> Dimethyl sulfide [periplasm]

165. 2-deoxy-D-ribose diffusion extracellular to periplasm (DRIBtex)
   2-deoxy-D-ribose [extracellular] <=> 2-deoxy-D-ribose [periplasm]

166. Deoxyribose transport via ABC system, periplasmatic (DRIBabcpp)
   ATP [cytoplasm] + 2-deoxy-D-ribose [periplasm] + H2O [cytoplasm] => ADP [cytoplasm] + 2-deoxy-D-ribose [cytoplasm] + H+ [cytoplasm] + phosphate [cytoplasm]